One subsystem of TRUNC_050 (petemeng/metagenomics-best-practices), a genome-scale metabolic model of an organism or community that the file does not name: 3 reactions and 2 genes.

- MTTL + O-Acetyl-L-homoserine → H+ + L-Methionine + Acetate in the cytosol. O-acetyl-L-homoserine:methanethiol 3-amino-3-carboxypropyltransferase (EC 2.5.1.49), encoded by TRUNC_050__k141_21507_10.
- O-Acetyl-L-homoserine + H2S → Homocysteine + Acetate in the cytosol. O-acetyl-L-homoserine:hydrogen sulfide S-(3-amino-3-carboxypropyl)transferase (EC 2.5.1.49), encoded by TRUNC_050__k141_21507_10.
- O-Acetyl-L-serine + H2S2O3 + trdrd → H+ + Acetate + L-Cysteine + Sulfite + trdox in the cytosol. O3-acetyl-L-serine:thiosulfate 2-amino-2-carboxyethyltransferase (reducing, L-cysteine-forming) (EC 2.5.1.47), encoded by TRUNC_050__k141_21507_10 or TRUNC_050__k141_50134_80.

Genes: TRUNC_050__k141_21507_10, TRUNC_050__k141_50134_80

Subsystem: S-methyl-5-thio-alpha-D-ribose 1-phosphate degradation II